# Cardiolipin Biosynthesis CL(14:0/16:1(9Z)/20:0/22:0) (SMP0008359, PW009217)

Organism: Saccharomyces cerevisiae
Category: Metabolic

## Description
The biosynthesis of cardiolipin (CL) begins in the endoplasmic reticulum. Glycerone phosphate interacts with an NADPH resulting in the release of NADP and glycerol 3-phosphate. Glycerol 3-phosphate reacts with glycerol-3-phosphate O-acyltransferase resulting in the release of 1-acyl-sn-glycerol 3-phosphate (lysophosphatidic acid or LysoPA). The resulting compound reacts with an acyl-CoA via lysophosphatidate acyltransferase, resulting in the release of a phosphatidic acid (PA or 1,2-diacyl-sn-glycerol 3-phosphate). Phosphatidic acid is transported to the mitochondrial outer membrane. Once in, it gets transported into the mitochondrial inner membrane. The phosphatidic acid reacts with cytidine triphosphate through a phosphatidate cytidyltransferase resulting in the release of a CDP-diacylglycerol (CDP-DG). The resulting compound reacts with a glycerol 3-phosphate through a CDP-diacylglycerol-glycerol-3-phosphate 3-phosphatidyltransferase resulting in the release of cytidine monophosphate and phosphatidylglycerophosphate (PGP). PGP reacts with phosphatidylglycerophosphatase GEP4 resulting in the release of phosphatidylglycerol (PG). PG reacts with a CDP-DG through a cardiolipin synthase resulting in the release of CL and cytidine monophosphate. Cardiolipin remodelling begins with the removal of an acyl chain to form 1-monolysocardiolipin (1-MLCL) via the lipase Cld1p. This is followed by the enzyme Taz1p transferring an acyl chain from a phospholipid (e.g. phosphatidylcholine) to reform cardiolipin.

## Reactions and transport
1. Hydrogen Ion + Glycerone phosphate + NADPH => NADP + Glycerol 3-phosphate
2. (2E)-Hexadecenoyl-CoA + Glycerol 3-phosphate => Coenzyme A + 1-palmitoylglycerol 3-phosphate; enzyme: Glycerol-3-phosphate O-acyltransferase (GPT2, SCT1)
3. Palmityl-CoA + 1-palmitoylglycerol 3-phosphate => Coenzyme A + PA(14:0/16:1(9Z)); enzyme: oleoyl-CoA: lysophosphatidate acyltransferase (LOA1, ALE1, TGL4, SLC1, TGL5)
4. Transport: PA(14:0/16:1(9Z)) [Mitochondrial Outer Membrane] => PA(14:0/16:1(9Z)) [Inner Membrane]; transporter: Ups1/Mdm35p heterodimer (UPS1, MDM35)
5. Transport: PA(14:0/16:1(9Z)) [Endoplasmic Reticulum] => PA(14:0/16:1(9Z)) [Mitochondrial Outer Membrane]; transporter: ERMES COMPLEX (MMM1, MDM12, MDM10, MDM34)
6. Cytidine triphosphate + Hydrogen Ion + PA(14:0/16:1(9Z)) => CDP-DG(14:0/16:1(9Z)) + Pyrophosphate; enzyme: Phosphatidate cytidylyltransferase (CDS1, TAM41); EC 2.7.7.41
7. CDP-DG(14:0/16:1(9Z)) + Glycerol 3-phosphate => Cytidine monophosphate + PGP(14:0/16:1(9Z)) + Hydrogen Ion; enzyme: CDP-diacylglycerol--glycerol-3-phosphate 3-phosphatidyltransferase (PGS1); EC 2.7.8.5
8. Water + PGP(14:0/16:1(9Z)) => PG(14:0/16:1(9Z)) + Phosphate; enzyme: Phosphatidylglycerophosphatase GEP4, mitochondrial (GEP4); EC 3.1.3.27
9. PG(14:0/16:1(9Z)) + CDP-DG(20:0/22:0) => Cytidine monophosphate + CL(14:0/16:1(9Z)/20:0/22:0) + Hydrogen Ion; enzyme: Cardiolipin synthase (CMP-forming) (CRD1); EC 2.7.8.41
10. CL(14:0/16:1(9Z)/20:0/22:0) => CL(14:0/16:1(9Z)/20:0/22:0) (the change is not specified)
11. CL(14:0/16:1(9Z)/20:0/22:0) => 1-MLCL(0:0/16:0/16:0/16:0); enzyme: lipase Cldp1 (CENPK1137D_3078)
12. 1-MLCL(0:0/16:0/16:0/16:0) => 2-MLCL(16:0/16:0/16:0/0:0)
13. 2-MLCL(16:0/16:0/16:0/0:0) => 2-MLCL(16:0/16:0/16:0/0:0) (the change is not specified)
14. 2-MLCL(16:0/16:0/16:0/0:0) => CL(14:0/16:1(9Z)/20:0/22:0); enzyme: transacylase Taz1p (CENPK1137D_1833)

## Proteins
Glycerol-3-phosphate O-acyltransferase 2 (GPT2, P36148); Glycerol-3-phosphate O-acyltransferase 1 (SCT1, P32784); acyl-CoA:lyso-phospholipid acyltransferase (ALE1, Q08548); Probable 1-acyl-sn-glycerol-3-phosphate acyltransferase (SLC1, P33333); Lipase 4 (TGL4, P36165); Lysophosphatidic acid:oleoyl-CoA acyltransferase 1 (LOA1, Q06508); Lipase 5 (TGL5, Q12043); CDP-diacylglycerol--glycerol-3-phosphate 3-phosphatidyltransferase (PGS1, P25578); Phosphatidate cytidylyltransferase, mitochondrial (TAM41, P53230); Phosphatidylglycerophosphatase GEP4, mitochondrial (GEP4, P38812); Protein UPS1, mitochondrial (UPS1, Q05776); Mitochondrial distribution and morphology protein 34 (MDM34, P53083); Phosphatidate cytidylyltransferase (CDS1, P38221); Mitochondrial distribution and morphology protein 35 (MDM35, O60200); Maintenance of mitochondrial morphology protein 1 (MMM1, P41800); Mitochondrial distribution and morphology protein 10 (MDM10, P18409); Mitochondrial distribution and morphology protein 12 (MDM12, Q92328); Cardiolipin synthase (CMP-forming) (CRD1, Q07560); lipase Cldp1 (CENPK1137D_3078, N1P9W4); transacylase Taz1p (CENPK1137D_1833, N1NWI7)

## Metabolites
(2E)-Hexadecenoyl-CoA; 1-MLCL(0:0/16:0/16:0/16:0); 1-palmitoylglycerol 3-phosphate; 2-MLCL(16:0/16:0/16:0/0:0); CDP-DG(14:0/16:1(9Z)); CDP-DG(20:0/22:0); CL(14:0/16:1(9Z)/20:0/22:0); Coenzyme A; Cytidine monophosphate; Cytidine triphosphate; Glycerol 3-phosphate; Glycerone phosphate; Hydrogen Ion; NADP; NADPH; PA(14:0/16:1(9Z)); PG(14:0/16:1(9Z)); PGP(14:0/16:1(9Z)); Palmityl-CoA; Phosphate; Pyrophosphate; Water